A KEGG organism pathway
Organism: Nitrosomonas europaea (Prokaryotes > Bacteria > Betaproteobacteria > Nitrosomonas) (part 1 of 2)
The steps and any description are KEGG's general ones. This genome's genes are matched to them by orthology.

[Reaction sequence 1]
1) Pyruvate <=> (S)-2-Acetolactate. (S)-2-Acetolactate + CO2 <=> 2 Pyruvate (R00226, EC 2.2.1.6). Catalysed by acetolactate synthase I/II/III large subunit: ilvI (NE1325); acetolactate synthase I/III small subunit: ilvH (NE1324).
2) (S)-2-Acetolactate <=> 3-Hydroxy-3-methyl-2-oxobutanoic acid (R05071, EC 1.1.1.86). Catalysed by ketol-acid reductoisomerase: ilvC (NE1323).
3) 3-Hydroxy-3-methyl-2-oxobutanoic acid <=> (R)-2,3-Dihydroxy-3-methylbutanoate. (R)-2,3-Dihydroxy-3-methylbutanoate + NADP+ <=> 3-Hydroxy-3-methyl-2-oxobutanoic acid + NADPH + H+ (R04440, EC 1.1.1.86). Catalysed by ketol-acid reductoisomerase: ilvC.
- Alternative to steps 2-3: (S)-2-Acetolactate => (R)-2,3-Dihydroxy-3-methylbutanoate. (R)-2,3-Dihydroxy-3-methylbutanoate + NADP+ <=> (S)-2-Acetolactate + NADPH + H+ (R04439, EC 1.1.1.86). Catalysed by ketol-acid reductoisomerase: ilvC.
4) (R)-2,3-Dihydroxy-3-methylbutanoate <=> 3-Methyl-2-oxobutanoic acid. (R)-2,3-Dihydroxy-3-methylbutanoate <=> 3-Methyl-2-oxobutanoic acid + H2O (R04441, EC 4.2.1.9). Catalysed by dihydroxy-acid dehydratase: NE0104.
5) 3-Methyl-2-oxobutanoic acid <=> L-Valine. L-Valine + 2-Oxoglutarate <=> 3-Methyl-2-oxobutanoic acid + L-Glutamate (R01214, EC 2.6.1.42). Catalysed by branched-chain amino acid aminotransferase: ilvE (NE1893).
6) New starting compound: 2-Oxobutanoate <=> (S)-2-Aceto-2-hydroxybutanoate. Pyruvate + 2-Oxobutanoate <=> (S)-2-Aceto-2-hydroxybutanoate + CO2 (R08648, EC 2.2.1.6). Catalysed by acetolactate synthase I/II/III large subunit: ilvI; acetolactate synthase I/III small subunit: ilvH.
7) (S)-2-Aceto-2-hydroxybutanoate <=> (R)-3-Hydroxy-3-methyl-2-oxopentanoate (R05069, EC 1.1.1.86). Catalysed by ketol-acid reductoisomerase: ilvC.
8) (R)-3-Hydroxy-3-methyl-2-oxopentanoate <=> (R)-2,3-Dihydroxy-3-methylpentanoate. (R)-2,3-Dihydroxy-3-methylpentanoate + NADP+ <=> (R)-3-Hydroxy-3-methyl-2-oxopentanoate + NADPH + H+ (R05068, EC 1.1.1.86). Catalysed by ketol-acid reductoisomerase: ilvC.
9) (R)-2,3-Dihydroxy-3-methylpentanoate <=> (S)-3-Methyl-2-oxopentanoic acid. (R)-2,3-Dihydroxy-3-methylpentanoate <=> (S)-3-Methyl-2-oxopentanoic acid + H2O (R05070, EC 4.2.1.9). Catalysed by dihydroxy-acid dehydratase: NE0104.
10) (S)-3-Methyl-2-oxopentanoic acid <=> L-Isoleucine. L-Isoleucine + 2-Oxoglutarate <=> (S)-3-Methyl-2-oxopentanoic acid + L-Glutamate (R02199, EC 2.6.1.42). Catalysed by branched-chain amino acid aminotransferase: ilvE.

[Reaction sequence 2 (genes listed for only part of it)]
1) 5-Phospho-alpha-D-ribose 1-diphosphate <=> 1-(5-Phospho-D-ribosyl)-ATP. 1-(5-Phospho-D-ribosyl)-ATP + Diphosphate <=> ATP + 5-Phospho-alpha-D-ribose 1-diphosphate (R01071, EC 2.4.2.17). Catalysed by ATP phosphoribosyltransferase: hisG (NE0871); ATP phosphoribosyltransferase regulatory subunit: NE1282.
2) 1-(5-Phospho-D-ribosyl)-ATP <=> Phosphoribosyl-AMP. 1-(5-Phospho-D-ribosyl)-ATP + H2O <=> Phosphoribosyl-AMP + Diphosphate (R04035, EC 3.6.1.31). Catalysed by phosphoribosyl-ATP pyrophosphohydrolase: hisE (NE0641).
3) Phosphoribosyl-AMP <=> 5-(5-Phospho-D-ribosylaminoformimino)-1-(5-phosphoribosyl)-imidazole-4-carboxamide. Phosphoribosyl-AMP + H2O <=> 5-(5-Phospho-D-ribosylaminoformimino)-1-(5-phosphoribosyl)-imidazole-4-carboxamide (R04037, EC 3.5.4.19). Catalysed by phosphoribosyl-AMP cyclohydrolase: hisI (NE0642).
4) 5-(5-Phospho-D-ribosylaminoformimino)-1-(5-phosphoribosyl)-imidazole-4-carboxamide <=> N-(5'-Phospho-D-1'-ribulosylformimino)-5-amino-1-(5''-phospho-D-ribosyl)-4-imidazolecarboxamide (R04640, EC 5.3.1.16). Catalysed by phosphoribosylformimino-5-aminoimidazole carboxamide ribotide isomerase: hisA (NE0644).
5) N-(5'-Phospho-D-1'-ribulosylformimino)-5-amino-1-(5''-phospho-D-ribosyl)-4-imidazolecarboxamide <=> D-erythro-1-(Imidazol-4-yl)glycerol 3-phosphate. N-(5'-Phospho-D-1'-ribulosylformimino)-5-amino-1-(5''-phospho-D-ribosyl)-4-imidazolecarboxamide + L-Glutamine <=> D-erythro-1-(Imidazol-4-yl)glycerol 3-phosphate + 1-(5'-Phosphoribosyl)-5-amino-4-imidazolecarboxamide + L-Glutamate (R04558, EC 4.3.2.10). Catalysed by imidazole glycerol-phosphate synthase subunit HisF: hisF (NE0643); imidazole glycerol-phosphate synthase subunit HisH: hisH (NE0645).
6) D-erythro-1-(Imidazol-4-yl)glycerol 3-phosphate <=> 3-(Imidazol-4-yl)-2-oxopropyl phosphate. D-erythro-1-(Imidazol-4-yl)glycerol 3-phosphate <=> 3-(Imidazol-4-yl)-2-oxopropyl phosphate + H2O (R03457, EC 4.2.1.19). Catalysed by imidazoleglycerol-phosphate dehydratase: hisB (NE0646).
7) 3-(Imidazol-4-yl)-2-oxopropyl phosphate <=> L-Histidinol phosphate. L-Histidinol phosphate + 2-Oxoglutarate <=> 3-(Imidazol-4-yl)-2-oxopropyl phosphate + L-Glutamate (R03243, EC 2.6.1.9). Catalysed by histidinol-phosphate aminotransferase: hisC2 (NE0336), hisC1 (NE0647).
8) L-Histidinol phosphate <=> L-Histidinol. Reaction R03013. No gene is listed for this step.
9) L-Histidinol <=> L-Histidinal. L-Histidinol + NAD+ <=> L-Histidinal + NADH + H+ (R03012, EC 1.1.1.23). Catalysed by histidinol dehydrogenase: hisD (NE0872).
10) L-Histidinal <=> L-Histidine. L-Histidinal + H2O + NAD+ <=> L-Histidine + NADH + H+ (R01163, EC 1.1.1.23). Catalysed by histidinol dehydrogenase: hisD.

[Reaction sequence 3]
1) Chorismate <=> 4-Hydroxybenzoate. 4-Hydroxybenzoate + Pyruvate <=> Chorismate (R01302, EC 4.1.3.40). Catalysed by chorismate lyase: NE1837.
2) 4-Hydroxybenzoate + all-trans-Polyprenyl diphosphate <=> 4-Hydroxy-3-polyprenylbenzoate. all-trans-Polyprenyl diphosphate + 4-Hydroxybenzoate <=> 4-Hydroxy-3-polyprenylbenzoate + Diphosphate (R05000, EC 2.5.1.39). Catalysed by 4-hydroxybenzoate polyprenyltransferase: ubiA (NE1838).
3) 4-Hydroxy-3-polyprenylbenzoate <=> 2-Polyprenylphenol. 2-Polyprenylphenol + CO2 <=> 4-Hydroxy-3-polyprenylbenzoate (R04985, EC 4.1.1.98). Catalysed by 4-hydroxy-3-polyprenylbenzoate decarboxylase: NE1839; flavin prenyltransferase: NE0058.
4) 2-Polyprenylphenol <=> 2-Polyprenyl-6-hydroxyphenol. 2-Polyprenylphenol + NADPH + H+ + Oxygen <=> 2-Polyprenyl-6-hydroxyphenol + NADP+ + H2O (R08768, EC 1.14.13.240). Catalysed by 2-polyprenylphenol 6-hydroxylase: NE1512.
5) 2-Polyprenyl-6-hydroxyphenol <=> 2-Polyprenyl-6-methoxyphenol. 2-Polyprenyl-6-hydroxyphenol + S-Adenosyl-L-methionine <=> 2-Polyprenyl-6-methoxyphenol + S-Adenosyl-L-homocysteine (R08769, EC 2.1.1.222). Catalysed by 2-polyprenyl-6-hydroxyphenyl methylase / 3-demethylubiquinone-9 3-methyltransferase: ubiG (NE2547).
6) 2-Polyprenyl-6-methoxyphenol <=> 2-Methoxy-6-all-trans-polyprenyl-1,4-benzoquinol. 2-Polyprenyl-6-methoxyphenol + Oxygen <=> 2-Methoxy-6-all-trans-polyprenyl-1,4-benzoquinol + H2O (R12658, EC 1.14.13.-). Catalysed by 2-octaprenyl-6-methoxyphenol hydroxylase: ubiH (NE0873).
7) 2-Methoxy-6-all-trans-polyprenyl-1,4-benzoquinol <=> 5-Methoxy-2-methyl-3-(all-trans-polyprenyl)benzene-1,4-diol. S-Adenosyl-L-methionine + 2-Methoxy-6-all-trans-polyprenyl-1,4-benzoquinol <=> S-Adenosyl-L-homocysteine + 5-Methoxy-2-methyl-3-(all-trans-polyprenyl)benzene-1,4-diol (R09737, EC 2.1.1.201). Catalysed by demethylmenaquinone methyltransferase / 2-methoxy-6-polyprenyl-1,4-benzoquinol methylase: UbiE (NE1146).
8) 5-Methoxy-2-methyl-3-(all-trans-polyprenyl)benzene-1,4-diol <=> 3-Demethylubiquinol. 5-Methoxy-2-methyl-3-(all-trans-polyprenyl)benzene-1,4-diol + Reduced acceptor + Oxygen <=> 3-Demethylubiquinol + Acceptor + H2O (R12067, EC 1.14.99.60). Catalysed by 3-demethoxyubiquinol 3-hydroxylase: NE1669.
9) 3-Demethylubiquinol <=> Ubiquinol. S-Adenosyl-L-methionine + 3-Demethylubiquinol <=> S-Adenosyl-L-homocysteine + Ubiquinol (R12657, EC 2.1.1.64). Catalysed by 2-polyprenyl-6-hydroxyphenyl methylase / 3-demethylubiquinone-9 3-methyltransferase: ubiG.

[Reaction sequence 4]
1) L-Glutamate <=> L-Glutamyl-tRNA(Glu). tRNA(Glu) + L-Glutamate + ATP <=> L-Glutamyl-tRNA(Glu) + Diphosphate + AMP (R05578, EC 6.1.1.17). Catalysed by glutamyl-tRNA synthetase: gltX (NE1624).
2) L-Glutamyl-tRNA(Glu) <=> (S)-4-Amino-5-oxopentanoate. L-Glutamyl-tRNA(Glu) + NADPH + H+ <=> (S)-4-Amino-5-oxopentanoate + tRNA(Glu) + NADP+ (R04109, EC 1.2.1.70). Catalysed by glutamyl-tRNA reductase: hemA (NE1914).
3) (S)-4-Amino-5-oxopentanoate <=> 5-Aminolevulinate. 5-Aminolevulinate <=> (S)-4-Amino-5-oxopentanoate (R02272, EC 5.4.3.8). Catalysed by glutamate-1-semialdehyde 2,1-aminomutase: hemL (NE1423).
4) 5-Aminolevulinate <=> Porphobilinogen. 2 5-Aminolevulinate <=> Porphobilinogen + 2 H2O (R00036, EC 4.2.1.24). Catalysed by porphobilinogen synthase: NE2457.
5) Porphobilinogen <=> Hydroxymethylbilane. 4 Porphobilinogen + H2O <=> Hydroxymethylbilane + 4 Ammonia (R00084, EC 2.5.1.61). Catalysed by hydroxymethylbilane synthase: hemC (NE0590).
6) Hydroxymethylbilane <=> Uroporphyrinogen III. Hydroxymethylbilane <=> Uroporphyrinogen III + H2O (R03165, EC 4.2.1.75). Catalysed by uroporphyrinogen-III synthase: hemD (NE0591).
7) Uroporphyrinogen III <=> Coproporphyrinogen III. Uroporphyrinogen III <=> Coproporphyrinogen III + 4 CO2 (R03197, EC 4.1.1.37). Catalysed by uroporphyrinogen decarboxylase: NE0445.
8) Coproporphyrinogen III <=> Protoporphyrinogen IX. Coproporphyrinogen III + Oxygen <=> Protoporphyrinogen IX + 2 CO2 + 2 H2O (R03220, EC 1.3.3.3). Catalysed by coproporphyrinogen III oxidase: hemF (NE1876).
9) Protoporphyrinogen IX => Protoporphyrin. Protoporphyrinogen IX + 3 Acceptor <=> Protoporphyrin + 3 Reduced acceptor (R12605, EC 1.3.99.-). Catalysed by protoporphyrinogen IX oxidase: NE1756.
10) Protoporphyrin <=> Heme. Protoporphyrin + Fe2+ <=> Heme + 2 H+ (R00310, EC 4.98.1.1). Catalysed by protoporphyrin/coproporphyrin ferrochelatase: hemH (NE1476).

[Reaction sequence 5]
1) L-Glutamyl-tRNA(Glu) <=> (S)-4-Amino-5-oxopentanoate. Reaction R04109 (hemA), as in step 2 of reaction sequence 4.
2) (S)-4-Amino-5-oxopentanoate <=> 5-Aminolevulinate. Reaction R02272 (hemL), as in step 3 of reaction sequence 4.
3) 5-Aminolevulinate <=> Porphobilinogen. Reaction R00036 (NE2457), as in step 4 of reaction sequence 4.
4) Porphobilinogen <=> Hydroxymethylbilane. Reaction R00084 (hemC), as in step 5 of reaction sequence 4.
5) Hydroxymethylbilane <=> Uroporphyrinogen III. Reaction R03165 (hemD), as in step 6 of reaction sequence 4.
6) Uroporphyrinogen III <=> Precorrin 2. 2 S-Adenosyl-L-methionine + Uroporphyrinogen III <=> 2 S-Adenosyl-L-homocysteine + Precorrin 2 (R03194, EC 2.1.1.107). Catalysed by uroporphyrin-III C-methyltransferase / precorrin-2 dehydrogenase / sirohydrochlorin ferrochelatase: cysG (NE0532); uroporphyrin-III C-methyltransferase: NE0592.
7) Precorrin 2 <=> Sirohydrochlorin. Precorrin 2 + NAD+ <=> Sirohydrochlorin + NADH + H+ (R03947, EC 1.3.1.76). Catalysed by uroporphyrin-III C-methyltransferase / precorrin-2 dehydrogenase / sirohydrochlorin ferrochelatase: cysG.
8) Sirohydrochlorin <=> Siroheme. Siroheme + 2 H+ <=> Fe2+ + Sirohydrochlorin (R02864, EC 4.99.1.4). Catalysed by uroporphyrin-III C-methyltransferase / precorrin-2 dehydrogenase / sirohydrochlorin ferrochelatase: cysG.

[Reaction sequence 6]
1) Phosphoenolpyruvate + D-Erythrose 4-phosphate <=> 2-Dehydro-3-deoxy-D-arabino-heptonate 7-phosphate. Phosphoenolpyruvate + D-Erythrose 4-phosphate + H2O <=> 2-Dehydro-3-deoxy-D-arabino-heptonate 7-phosphate + Orthophosphate (R01826, EC 2.5.1.54). Catalysed by 3-deoxy-7-phosphoheptulonate synthase: NE0831.
2) 2-Dehydro-3-deoxy-D-arabino-heptonate 7-phosphate <=> 3-Dehydroquinate. 2-Dehydro-3-deoxy-D-arabino-heptonate 7-phosphate <=> 3-Dehydroquinate + Orthophosphate (R03083, EC 4.2.3.4). Catalysed by 3-dehydroquinate synthase: aroB (NE1981).
3) 3-Dehydroquinate <=> 3-Dehydroshikimate. 3-Dehydroquinate <=> 3-Dehydroshikimate + H2O (R03084, EC 4.2.1.10). Catalysed by 3-dehydroquinate dehydratase II: aroQ1 (NE0651).
4) 3-Dehydroshikimate <=> Shikimate. Shikimate + NADP+ <=> 3-Dehydroshikimate + NADPH + H+ (R02413, EC 1.1.1.25). Catalysed by shikimate dehydrogenase: aroE1 (NE1627).
5) Shikimate <=> Shikimate 3-phosphate. ATP + Shikimate <=> ADP + Shikimate 3-phosphate (R02412, EC 2.7.1.71). Catalysed by shikimate kinase: aroK (NE1980).
6) Shikimate 3-phosphate <=> 5-O-(1-Carboxyvinyl)-3-phosphoshikimate. Phosphoenolpyruvate + Shikimate 3-phosphate <=> Orthophosphate + 5-O-(1-Carboxyvinyl)-3-phosphoshikimate (R03460, EC 2.5.1.19). Catalysed by 3-phosphoshikimate 1-carboxyvinyltransferase: aroA (NE1964).
7) 5-O-(1-Carboxyvinyl)-3-phosphoshikimate <=> Chorismate. 5-O-(1-Carboxyvinyl)-3-phosphoshikimate <=> Chorismate + Orthophosphate (R01714, EC 4.2.3.5). Catalysed by chorismate synthase: aroC (NE1877).

[Reaction sequence 7]
1) Chorismate <=> Anthranilate. Chorismate + Ammonia <=> Anthranilate + Pyruvate + H2O (R00985, EC 4.1.3.27). Catalysed by anthranilate synthase component I: trpE (NE2150); anthranilate synthase component II: trpG (NE0014). Alternatively: Chorismate + L-Glutamine <=> Anthranilate + Pyruvate + L-Glutamate (R00986, EC 4.1.3.27). Catalysed by anthranilate synthase component I: trpE; anthranilate synthase component II: trpG.
2) Anthranilate <=> N-(5-Phospho-D-ribosyl)anthranilate. N-(5-Phospho-D-ribosyl)anthranilate + Diphosphate <=> Anthranilate + 5-Phospho-alpha-D-ribose 1-diphosphate (R01073, EC 2.4.2.18). Catalysed by anthranilate phosphoribosyltransferase: trpD (NE0013).
3) N-(5-Phospho-D-ribosyl)anthranilate <=> 1-(2-Carboxyphenylamino)-1-deoxy-D-ribulose 5-phosphate (R03509, EC 5.3.1.24). Catalysed by phosphoribosylanthranilate isomerase: trpF (NE0692).
4) 1-(2-Carboxyphenylamino)-1-deoxy-D-ribulose 5-phosphate <=> Indoleglycerol phosphate. 1-(2-Carboxyphenylamino)-1-deoxy-D-ribulose 5-phosphate <=> Indoleglycerol phosphate + CO2 + H2O (R03508, EC 4.1.1.48). Catalysed by indole-3-glycerol phosphate synthase: trpC (NE0012).
5) Indoleglycerol phosphate <=> L-Tryptophan. L-Serine + Indoleglycerol phosphate <=> L-Tryptophan + D-Glyceraldehyde 3-phosphate + H2O (R02722, EC 4.2.1.20). Catalysed by tryptophan synthase alpha chain: trpA (NE0694); tryptophan synthase beta chain: trpB (NE0693).

[Reaction sequence 8]
1) L-Aspartate <=> 4-Phospho-L-aspartate. ATP + L-Aspartate <=> ADP + 4-Phospho-L-aspartate (R00480, EC 2.7.2.4). Catalysed by aspartate kinase: lysC (NE2132).
2) 4-Phospho-L-aspartate <=> L-Aspartate 4-semialdehyde. L-Aspartate 4-semialdehyde + Orthophosphate + NADP+ <=> 4-Phospho-L-aspartate + NADPH + H+ (R02291, EC 1.2.1.11). Catalysed by aspartate-semialdehyde dehydrogenase: asd (NE0689).
3) L-Aspartate 4-semialdehyde <=> L-Homoserine. L-Homoserine + NAD+ <=> L-Aspartate 4-semialdehyde + NADH + H+ (R01773, EC 1.1.1.3). Catalysed by homoserine dehydrogenase: NE2369. Alternatively: L-Homoserine + NADP+ <=> L-Aspartate 4-semialdehyde + NADPH + H+ (R01775, EC 1.1.1.3). Catalysed by homoserine dehydrogenase: NE2369.
4) L-Homoserine <=> O-Phospho-L-homoserine. ATP + L-Homoserine <=> ADP + O-Phospho-L-homoserine (R01771, EC 2.7.1.39). Catalysed by homoserine kinase type II: thrB (NE1471).
5) O-Phospho-L-homoserine <=> L-Threonine. O-Phospho-L-homoserine + H2O <=> L-Threonine + Orthophosphate (R01466, EC 4.2.3.1). Catalysed by threonine synthase: thrC (NE2370).

[Reaction sequence 9]
1) 3-Methyl-2-oxobutanoic acid + Acetyl-CoA <=> alpha-Isopropylmalate. alpha-Isopropylmalate + CoA <=> Acetyl-CoA + 3-Methyl-2-oxobutanoic acid + H2O (R01213, EC 2.3.3.13). Catalysed by 2-isopropylmalate synthase: leuA1 (NE1320).
2) alpha-Isopropylmalate <=> (2R,3S)-3-Isopropylmalate. alpha-Isopropylmalate <=> 2-Isopropylmaleate + H2O (R03968, EC 4.2.1.33). Catalysed by 3-isopropylmalate/(R)-2-methylmalate dehydratase large subunit: leuC (NE0685); 3-isopropylmalate/(R)-2-methylmalate dehydratase small subunit: leuD (NE0687). Then: (2R,3S)-3-Isopropylmalate <=> 2-Isopropylmaleate + H2O (R04001, EC 4.2.1.33). Catalysed by 3-isopropylmalate/(R)-2-methylmalate dehydratase large subunit: leuC; 3-isopropylmalate/(R)-2-methylmalate dehydratase small subunit: leuD.
3) (2R,3S)-3-Isopropylmalate => 4-Methyl-2-oxopentanoate. (2R,3S)-3-Isopropylmalate + NAD+ <=> (2S)-2-Isopropyl-3-oxosuccinate + NADH + H+ (R04426, EC 1.1.1.85). Catalysed by 3-isopropylmalate dehydrogenase: leuB (NE0688). Then: 4-Methyl-2-oxopentanoate + CO2 <=> (2S)-2-Isopropyl-3-oxosuccinate (R01652). Non-enzymatic.

[Reaction sequence 10]
1) D-Glucose 1-phosphate <=> dTDP-glucose. dTTP + D-Glucose 1-phosphate <=> Diphosphate + dTDP-glucose (R02328, EC 2.7.7.24). Catalysed by glucose-1-phosphate thymidylyltransferase: rmlA (NE0677).
2) dTDP-glucose <=> dTDP-4-oxo-6-deoxy-D-glucose. dTDP-glucose <=> dTDP-4-oxo-6-deoxy-D-glucose + H2O (R06513, EC 4.2.1.46). Catalysed by dTDP-glucose 4,6-dehydratase: rmlB (NE0469).
3) dTDP-4-oxo-6-deoxy-D-glucose <=> dTDP-4-dehydro-beta-L-rhamnose (R06514, EC 5.1.3.13). Catalysed by dTDP-4-dehydrorhamnose 3,5-epimerase: rmlC (NE0678).
4) dTDP-4-dehydro-beta-L-rhamnose <=> dTDP-L-rhamnose. dTDP-L-rhamnose + NADP+ <=> dTDP-4-dehydro-beta-L-rhamnose + NADPH + H+ (R02777, EC 1.1.1.133). Catalysed by dTDP-4-dehydrorhamnose reductase: rfbD (NE1023).

[Reaction sequence 11 (genes listed for only part of it)]
1) D-Ribulose 1,5-bisphosphate <=> 2-Phosphoglycolate + 3-Phospho-D-glycerate. D-Ribulose 1,5-bisphosphate + Oxygen <=> 3-Phospho-D-glycerate + 2-Phosphoglycolate (R03140, EC 4.1.1.39). Catalysed by ribulose-bisphosphate carboxylase large chain: cbbL (NE1921); ribulose-bisphosphate carboxylase small chain: cbbS (NE1920).
2) 2-Phosphoglycolate <=> Glycolate. 2-Phosphoglycolate + H2O <=> Glycolate + Orthophosphate (R01334, EC 3.1.3.18). Catalysed by phosphoglycolate phosphatase: cbbZ (NE2149).
3) Glycolate + Oxygen <=> Glyoxylate + Hydrogen peroxide (R00475, EC 1.1.3.15). Catalysed by glycolate dehydrogenase FAD-linked subunit: glcD (NE0675); glycolate dehydrogenase FAD-binding subunit: glcE (NE0674); glycolate dehydrogenase iron-sulfur subunit: glcf (NE0673), NE1670.
4) Hydrogen peroxide <=> Oxygen. 2 Hydrogen peroxide <=> Oxygen + 2 H2O (R00009, EC 1.11.1.6). Catalysed by catalase: katA (NE1886).
5) From the product of step 3: Glyoxylate + L-Glutamate <=> 2-Oxoglutarate + Glycine. Glycine + 2-Oxoglutarate <=> Glyoxylate + L-Glutamate (R00372, EC 2.6.1.44). Catalysed by alanine-glyoxylate transaminase / serine-glyoxylate transaminase / serine-pyruvate transaminase: NE0034.
- Alternative to step 5: Glyoxylate => Glycine. L-Alanine + Glyoxylate <=> Pyruvate + Glycine (R00369, EC 2.6.1.44). Catalysed by alanine-glyoxylate transaminase / serine-glyoxylate transaminase / serine-pyruvate transaminase: NE0034.
6) Glycine <=> L-Serine. 5,10-Methylenetetrahydrofolate + Glycine + H2O <=> Tetrahydrofolate + L-Serine (R00945, EC 2.1.2.1). Catalysed by glycine hydroxymethyltransferase: glyA (NE1433).
7) L-Serine + Glyoxylate <=> Hydroxypyruvate + Glycine (R00588, EC 2.6.1.45). Catalysed by alanine-glyoxylate transaminase / serine-glyoxylate transaminase / serine-pyruvate transaminase: NE0034.
8) Hydroxypyruvate <=> D-Glycerate. D-Glycerate + NAD+ <=> Hydroxypyruvate + NADH + H+ (R01388, EC 1.1.1.29). Catalysed by glycerate dehydrogenase: hprA (NE0101).
9) D-Glycerate <=> 3-Phospho-D-glycerate. Reaction R01514. No gene is listed for this step.
10) From the product of step 7: Glycine <=> Ammonia. Glycine + Tetrahydrofolate + NAD+ <=> 5,10-Methylenetetrahydrofolate + Ammonia + CO2 + NADH + H+ (R01221, EC 1.4.1.27). Catalysed by glycine cleavage system P protein (glycine dehydrogenase) subunit 1: NE0609; glycine cleavage system P protein (glycine dehydrogenase) subunit 2: NE0610; dihydrolipoyl dehydrogenase: NE0774, NE2157, lpdA3 (NE2319); glycine cleavage system T protein (aminomethyltransferase): gcvT (NE0607); glycine cleavage system H protein: gcvH1 (NE0608).

[Reaction sequence 12 (genes listed for only part of it)]
1) GTP <=> 2,5-Diamino-6-(5-phospho-D-ribosylamino)pyrimidin-4(3H)-one. GTP + 4 H2O <=> Formate + 2,5-Diamino-6-(5-phospho-D-ribosylamino)pyrimidin-4(3H)-one + 2 Orthophosphate (R00425, EC 3.5.4.25). Catalysed by 3,4-dihydroxy 2-butanone 4-phosphate synthase / GTP cyclohydrolase II: ribAB (NE2556).
2) 2,5-Diamino-6-(5-phospho-D-ribosylamino)pyrimidin-4(3H)-one <=> 5-Amino-6-(5'-phosphoribosylamino)uracil. 2,5-Diamino-6-(5-phospho-D-ribosylamino)pyrimidin-4(3H)-one + H2O <=> 5-Amino-6-(5'-phosphoribosylamino)uracil + Ammonia (R03459, EC 3.5.4.26). Catalysed by diaminohydroxyphosphoribosylaminopyrimidine deaminase / 5-amino-6-(5-phosphoribosylamino)uracil reductase: ribD (NE0793).
3) 5-Amino-6-(5'-phosphoribosylamino)uracil <=> 5-Amino-6-(5'-phospho-D-ribitylamino)uracil. 5-Amino-6-(5'-phospho-D-ribitylamino)uracil + NADP+ <=> 5-Amino-6-(5'-phosphoribosylamino)uracil + NADPH + H+ (R03458, EC 1.1.1.193). Catalysed by diaminohydroxyphosphoribosylaminopyrimidine deaminase / 5-amino-6-(5-phosphoribosylamino)uracil reductase: ribD.
4) 5-Amino-6-(5'-phospho-D-ribitylamino)uracil <=> 5-Amino-6-(1-D-ribitylamino)uracil. Reaction R07280. No gene is listed for this step.
5) New starting compound: D-Ribulose 5-phosphate <=> L-3,4-Dihydroxybutan-2-one 4-phosphate. D-Ribulose 5-phosphate <=> L-3,4-Dihydroxybutan-2-one 4-phosphate + Formate (R07281, EC 4.1.99.12). Catalysed by 3,4-dihydroxy 2-butanone 4-phosphate synthase / GTP cyclohydrolase II: ribAB.
6) 5-Amino-6-(1-D-ribitylamino)uracil + L-3,4-Dihydroxybutan-2-one 4-phosphate <=> 6,7-Dimethyl-8-(D-ribityl)lumazine. 5-Amino-6-(1-D-ribitylamino)uracil + L-3,4-Dihydroxybutan-2-one 4-phosphate <=> 6,7-Dimethyl-8-(D-ribityl)lumazine + 2 H2O + Orthophosphate (R04457, EC 2.5.1.78). Catalysed by 6,7-dimethyl-8-ribityllumazine synthase: ribH (NE2557).
7) 6,7-Dimethyl-8-(D-ribityl)lumazine <=> Riboflavin. 2 6,7-Dimethyl-8-(D-ribityl)lumazine <=> Riboflavin + 5-Amino-6-(1-D-ribitylamino)uracil (R00066, EC 2.5.1.9). Catalysed by riboflavin synthase: NE2555.
8) Riboflavin <=> FMN. ATP + Riboflavin <=> ADP + FMN (R00549, EC 2.7.1.26). Catalysed by riboflavin kinase / FMN adenylyltransferase: ribF (NE1150).
9) FMN <=> FAD. ATP + FMN <=> Diphosphate + FAD (R00161, EC 2.7.7.2). Catalysed by riboflavin kinase / FMN adenylyltransferase: ribF.

[Reaction sequence 13 (genes listed for only part of it)]
1) D-Glyceraldehyde 3-phosphate + Pyruvate <=> 1-Deoxy-D-xylulose 5-phosphate. Pyruvate + D-Glyceraldehyde 3-phosphate <=> 1-Deoxy-D-xylulose 5-phosphate + CO2 (R05636, EC 2.2.1.7). Catalysed by 1-deoxy-D-xylulose-5-phosphate synthase: dxs (NE1161).
2) 1-Deoxy-D-xylulose 5-phosphate <=> 2-C-Methyl-D-erythritol 4-phosphate. 2-C-Methyl-D-erythritol 4-phosphate + NADP+ <=> 1-Deoxy-D-xylulose 5-phosphate + NADPH + H+ (R05688, EC 1.1.1.267). Catalysed by 1-deoxy-D-xylulose-5-phosphate reductoisomerase: dxr (NE1712).
3) 2-C-Methyl-D-erythritol 4-phosphate <=> 4-(Cytidine 5'-diphospho)-2-C-methyl-D-erythritol. 2-C-Methyl-D-erythritol 4-phosphate + CTP <=> 4-(Cytidine 5'-diphospho)-2-C-methyl-D-erythritol + Diphosphate (R05633, EC 2.7.7.60). Catalysed by 2-C-methyl-D-erythritol 4-phosphate cytidylyltransferase: NE1412.
4) 4-(Cytidine 5'-diphospho)-2-C-methyl-D-erythritol <=> 2-Phospho-4-(cytidine 5'-diphospho)-2-C-methyl-D-erythritol. 4-(Cytidine 5'-diphospho)-2-C-methyl-D-erythritol + ATP <=> 2-Phospho-4-(cytidine 5'-diphospho)-2-C-methyl-D-erythritol + ADP (R05634, EC 2.7.1.148). Catalysed by 4-diphosphocytidyl-2-C-methyl-D-erythritol kinase: ipk (NE1827).
5) 2-Phospho-4-(cytidine 5'-diphospho)-2-C-methyl-D-erythritol <=> 2-C-Methyl-D-erythritol 2,4-cyclodiphosphate. 2-Phospho-4-(cytidine 5'-diphospho)-2-C-methyl-D-erythritol <=> 2-C-Methyl-D-erythritol 2,4-cyclodiphosphate + CMP (R05637, EC 4.6.1.12). Catalysed by 2-C-methyl-D-erythritol 2,4-cyclodiphosphate synthase: NE1402.
6) 2-C-Methyl-D-erythritol 2,4-cyclodiphosphate <=> 1-Hydroxy-2-methyl-2-butenyl 4-diphosphate. 2-C-Methyl-D-erythritol 2,4-cyclodiphosphate + 2 Reduced ferredoxin <=> 1-Hydroxy-2-methyl-2-butenyl 4-diphosphate + H2O + 2 Oxidized ferredoxin (R08689, EC 1.17.7.1). Catalysed by (E)-4-hydroxy-3-methylbut-2-enyl-diphosphate synthase: NE0148, NE0149. Alternatively: 1-Hydroxy-2-methyl-2-butenyl 4-diphosphate + H2O + Oxidized flavodoxin <=> 2-C-Methyl-D-erythritol 2,4-cyclodiphosphate + Reduced flavodoxin (R10859, EC 1.17.7.3). Catalysed by (E)-4-hydroxy-3-methylbut-2-enyl-diphosphate synthase: NE0148, NE0149.
7) 1-Hydroxy-2-methyl-2-butenyl 4-diphosphate <=> Isopentenyl diphosphate. 1-Hydroxy-2-methyl-2-butenyl 4-diphosphate + 2 Reduced ferredoxin + 2 H+ <=> Isopentenyl diphosphate + 2 Oxidized ferredoxin + H2O (R05884, EC 1.17.7.4). Catalysed by 4-hydroxy-3-methylbut-2-en-1-yl diphosphate reductase: lytB (NE0649).
8) Isopentenyl diphosphate <=> Dimethylallyl diphosphate. Reaction R01123. No gene is listed for this step.

[Reaction sequence 14 (genes listed for only part of it)]
1) L-Aspartate <=> 4-Phospho-L-aspartate. Reaction R00480 (lysC), as in step 1 of reaction sequence 8.
2) 4-Phospho-L-aspartate <=> L-Aspartate 4-semialdehyde. Reaction R02291 (asd), as in step 2 of reaction sequence 8.
3) L-Aspartate 4-semialdehyde <=> (2S,4S)-4-Hydroxy-2,3,4,5-tetrahydrodipicolinate. L-Aspartate 4-semialdehyde + Pyruvate <=> (2S,4S)-4-Hydroxy-2,3,4,5-tetrahydrodipicolinate + H2O (R10147, EC 4.3.3.7). Catalysed by 4-hydroxy-tetrahydrodipicolinate synthase: dapA (NE2403).
4) (2S,4S)-4-Hydroxy-2,3,4,5-tetrahydrodipicolinate <=> 2,3,4,5-Tetrahydrodipicolinate. 2,3,4,5-Tetrahydrodipicolinate + NAD+ + H2O <=> (2S,4S)-4-Hydroxy-2,3,4,5-tetrahydrodipicolinate + NADH + H+ (R04198, EC 1.17.1.8). Catalysed by 4-hydroxy-tetrahydrodipicolinate reductase: NE0614. Alternatively: 2,3,4,5-Tetrahydrodipicolinate + NADP+ + H2O <=> (2S,4S)-4-Hydroxy-2,3,4,5-tetrahydrodipicolinate + NADPH + H+ (R04199, EC 1.17.1.8). Catalysed by 4-hydroxy-tetrahydrodipicolinate reductase: NE0614.
5) 2,3,4,5-Tetrahydrodipicolinate <=> LL-2,6-Diaminoheptanedioate. Reaction R07613. No gene is listed for this step.
6) LL-2,6-Diaminoheptanedioate <=> meso-2,6-Diaminoheptanedioate (R02735, EC 5.1.1.7). Catalysed by diaminopimelate epimerase: dapF (NE1612).
7) meso-2,6-Diaminoheptanedioate <=> L-Lysine. meso-2,6-Diaminoheptanedioate <=> L-Lysine + CO2 (R00451, EC 4.1.1.20). Catalysed by diaminopimelate decarboxylase: NE1126, NE1957.

[Reaction sequence 15 (genes listed for only part of it)]
1) Ammonia <=> L-Glutamine. ATP + L-Glutamate + Ammonia <=> ADP + Orthophosphate + L-Glutamine (R00253, EC 6.3.1.2). Catalysed by glutamine synthetase: glnA1 (NE0504).
2) L-Glutamine <=> Carbamoyl phosphate. 2 ATP + L-Glutamine + HCO3- + H2O <=> 2 ADP + Orthophosphate + L-Glutamate + Carbamoyl phosphate (R00575, EC 6.3.5.5). Catalysed by carbamoyl-phosphate synthase large subunit: carB (NE1661); carbamoyl-phosphate synthase small subunit: carA (NE1662).
3) Carbamoyl phosphate <=> L-Citrulline. Carbamoyl phosphate + L-Ornithine <=> Orthophosphate + L-Citrulline (R01398, EC 2.1.3.3). Catalysed by ornithine carbamoyltransferase: argF (NE1438).
4) L-Citrulline <=> N-(L-Arginino)succinate. ATP + L-Citrulline + L-Aspartate <=> AMP + Diphosphate + N-(L-Arginino)succinate (R01954, EC 6.3.4.5). Catalysed by argininosuccinate synthase: argG (NE1437).
5) N-(L-Arginino)succinate <=> L-Arginine. N-(L-Arginino)succinate <=> Fumarate + L-Arginine (R01086, EC 4.3.2.1). Catalysed by argininosuccinate lyase: argH (NE1854).
6) L-Arginine <=> CO2 + Ammonia. Reaction R13308. No gene is listed for this step.

[Reaction sequence 16 (genes listed for only part of it)]
1) Acetyl-CoA + Oxaloacetate <=> Citrate. Citrate + CoA <=> Acetyl-CoA + H2O + Oxaloacetate (R00351, EC 2.3.3.1). Catalysed by citrate synthase: gltA (NE2373).
2) Citrate <=> cis-Aconitate. Citrate <=> cis-Aconitate + H2O (R01325, EC 4.2.1.3). Catalysed by aconitate hydratase: acnA1 (NE1002).
3) cis-Aconitate <=> Isocitrate. Isocitrate <=> cis-Aconitate + H2O (R01900, EC 4.2.1.3). Catalysed by aconitate hydratase: acnA1.
4) Isocitrate <=> Glyoxylate. Reaction R00479. No gene is listed for this step.
5) Acetyl-CoA + Glyoxylate => (S)-Malate. Reaction R00472 or R00473 then R10612. No gene is listed for this step.
6) (S)-Malate <=> Oxaloacetate. (S)-Malate + NAD+ <=> Oxaloacetate + NADH + H+ (R00342, EC 1.1.1.37). Catalysed by malate dehydrogenase: NE0773.

[Reaction sequence 17 (genes listed for only part of it)]
1) L-Valine <=> 3-Methyl-2-oxobutanoic acid. Reaction R01214 (ilvE), as in step 5 of reaction sequence 1.
2) 3-Methyl-2-oxobutanoic acid <=> 2-Dehydropantoate. 5,10-Methylenetetrahydrofolate + 3-Methyl-2-oxobutanoic acid + H2O <=> Tetrahydrofolate + 2-Dehydropantoate (R01226, EC 2.1.2.11). Catalysed by 3-methyl-2-oxobutanoate hydroxymethyltransferase: panB (NE0072).
3) 2-Dehydropantoate <=> (R)-Pantoate. Reaction R02472. No gene is listed for this step.
4) New starting compound: L-Aspartate <=> beta-Alanine. Reaction R00489. No gene is listed for this step.
5) (R)-Pantoate + beta-Alanine <=> Pantothenate. ATP + (R)-Pantoate + beta-Alanine <=> AMP + Diphosphate + Pantothenate (R02473, EC 6.3.2.1). Catalysed by pantoate--beta-alanine ligase: panC (NE0073).

[Reaction sequence 18 (genes listed for only part of it)]
1) D-Glucose 1-phosphate <=> ADP-glucose. ATP + D-Glucose 1-phosphate <=> Diphosphate + ADP-glucose (R00948, EC 2.7.7.27). Catalysed by glucose-1-phosphate adenylyltransferase: NE2030.
2) ADP-glucose <=> Amylose. ADP-glucose + Amylose <=> ADP + Amylose (R02421, EC 2.4.1.21). Catalysed by starch synthase: glgA1 (NE2264).
3) Amylose <=> Starch (R02110, EC 2.4.1.18). Catalysed by 1,4-alpha-glucan branching enzyme: glgB (NE2029).
4) Starch <=> Maltodextrin. Reaction R11261. No gene is listed for this step.
5) Maltodextrin <=> 1-alpha-D-[(1->4)-alpha-D-Glucosyl](n-1)-alpha-D-glucopyranoside. Reaction R01824. No gene is listed for this step.
6) 1-alpha-D-[(1->4)-alpha-D-Glucosyl](n-1)-alpha-D-glucopyranoside <=> alpha,alpha-Trehalose. Reaction R11256. No gene is listed for this step.

[Reaction sequence 19 (genes listed for only part of it)]
1) Dimethylallyl diphosphate + Isopentenyl diphosphate <=> Geranyl diphosphate. Dimethylallyl diphosphate + Isopentenyl diphosphate <=> Diphosphate + Geranyl diphosphate (R01658, EC 2.5.1.1). Catalysed by farnesyl diphosphate synthase: ispA (NE1160).
2) Geranyl diphosphate + Isopentenyl diphosphate <=> trans,trans-Farnesyl diphosphate. Geranyl diphosphate + Isopentenyl diphosphate <=> Diphosphate + trans,trans-Farnesyl diphosphate (R02003, EC 2.5.1.10). Catalysed by farnesyl diphosphate synthase: ispA.
3) trans,trans-Farnesyl diphosphate + Isopentenyl diphosphate <=> Geranylgeranyl diphosphate. Reaction R02061. No gene is listed for this step.

[Further reactions]
- trans,trans-Farnesyl diphosphate <=> Presqualene diphosphate. 2 trans,trans-Farnesyl diphosphate <=> Diphosphate + Presqualene diphosphate (R00702, EC 2.5.1.96). Catalysed by 4,4'-diapophytoene synthase: fdfT (NE1958).
- 3-Oxo-OPC8-CoA <=> OPC6-CoA. OPC6-CoA + Acetyl-CoA <=> CoA + 3-Oxo-OPC8-CoA (R07891, EC 2.3.1.16). Catalysed by acetyl-CoA acyltransferase: NE1527.
- 3-Oxo-OPC6-CoA <=> OPC4-CoA. OPC4-CoA + Acetyl-CoA <=> CoA + 3-Oxo-OPC6-CoA (R07895, EC 2.3.1.16). Catalysed by acetyl-CoA acyltransferase: NE1527.
- 3-Oxo-OPC4-CoA <=> (+)-7-Isojasmonic acid CoA. (+)-7-Isojasmonic acid CoA + Acetyl-CoA <=> CoA + 3-Oxo-OPC4-CoA (R07899, EC 2.3.1.16). Catalysed by acetyl-CoA acyltransferase: NE1527.
- Acetyl-CoA <=> Acetoacetyl-CoA. 2 Acetyl-CoA <=> CoA + Acetoacetyl-CoA (R00238, EC 2.3.1.16, 2.3.1.9). Catalysed by acetyl-CoA C-acetyltransferase: bktB (NE2262); acetyl-CoA acyltransferase: NE1527.
- trans-Anhydromevalonate 5-phosphate <=> Isopentenyl phosphate. trans-Anhydromevalonate 5-phosphate <=> Isopentenyl phosphate + CO2 (R12895, EC 4.1.1.126). Catalysed by flavin prenyltransferase: NE0058.
- 1,4-Dihydroxy-2-naphthoyl-CoA <=> 1,4-Dihydroxy-2-naphthoate. 1,4-Dihydroxy-2-naphthoyl-CoA + H2O <=> 1,4-Dihydroxy-2-naphthoate + CoA (R07262, EC 3.1.2.28). Catalysed by 1,4-dihydroxy-2-naphthoyl-CoA hydrolase: NE0832.
- Demethylmenaquinol <=> Menaquinol. Demethylmenaquinol + S-Adenosyl-L-methionine <=> Menaquinol + S-Adenosyl-L-homocysteine (R09736, EC 2.1.1.163). Catalysed by demethylmenaquinone methyltransferase / 2-methoxy-6-polyprenyl-1,4-benzoquinol methylase: UbiE.
- D-Fructose 6-phosphate <=> D-Mannose 6-phosphate. D-Mannose 6-phosphate <=> D-Fructose 6-phosphate (R00772, EC 5.3.1.8). Catalysed by mannose-1-phosphate guanylyltransferase / mannose-6-phosphate isomerase: NE2250.
- D-Mannose 6-phosphate <=> D-Mannose 1-phosphate (R01818, EC 5.4.2.8). Catalysed by phosphomannomutase / phosphoglucomutase: NE1895.
- D-Mannose 1-phosphate <=> GDP-mannose. GTP + D-Mannose 1-phosphate <=> Diphosphate + GDP-mannose (R00885, EC 2.7.7.13). Catalysed by mannose-1-phosphate guanylyltransferase / mannose-6-phosphate isomerase: NE2250.

This pathway is Biosynthesis of secondary metabolites - Nitrosomonas europaea.
KEGG pathway neu01110
Class: Pathway map
